Cardiolipin Biosynthesis CL(i-12:0/a-15:0/a-15:0/i-20:0)[rac] (SMP0362617)

Organism: Homo sapiens
Category: Metabolite Pathway / Metabolic

Summary
Cardiolipin (CL) is an important component of the inner mitochondrial membrane where it constitutes about 20% of the total lipid composition. It is essential for the optimal function of numerous enzymes that are involved in mitochondrial energy metabolism (Wikipedia). Cardiolipin biosynthesis occurs mainly in the mitochondria, but there also exists an alternative synthesis route for CDP-diacylglycerol that takes place in the endoplasmic reticulum. This second route may supplement this pathway. All membrane-localized enzymes are coloured dark green in the image. First, dihydroxyacetone phosphate (or glycerone phosphate) from glycolysis is used by the cytosolic enzyme glycerol-3-phosphate dehydrogenase [NAD(+)] to synthesize sn-glycerol 3-phosphate. Second, the mitochondrial outer membrane enzyme glycerol-3-phosphate acyltransferase esterifies an acyl-group to the sn-1 position of sn-glycerol 3-phosphate to form 1-acyl-sn-glycerol 3-phosphate (lysophosphatidic acid or LPA). Third, the enzyme 1-acyl-sn-glycerol-3-phosphate acyltransferase converts LPA into phosphatidic acid (PA or 1,2-diacyl-sn-glycerol 3-phosphate) by esterifying an acyl-group to the sn-2 position of the glycerol backbone. PA is then transferred to the inner mitochondrial membrane to continue cardiolipin synthesis. Fourth, magnesium-dependent phosphatidate cytidylyltransferase catalyzes the conversion of PA into CDP-diacylglycerol. Fifth, CDP-diacylglycerol--glycerol-3-phosphate 3-phosphatidyltransferase synthesizes phosphatidylglycerophosphate (PGP). Sixth, phosphatidylglycerophosphatase and protein-tyrosine phosphatase dephosphorylates PGP to form phosphatidylglycerol (PG). Last, cardiolipin synthase catalyzes the synthesis of cardiolipin by transferring a phosphatidyl group from a second CDP-diacylglycerol to PG. It requires a divalent metal cation cofactor.

Proteins
Glycerol-3-phosphate dehydrogenase [NAD(+)], cytoplasmic (GPD1, P21695); 1-Acyl-sn-glycerol-3-phosphate acyltransferase epsilon (AGPAT5, Q9NUQ2); Phosphatidate cytidylyltransferase 2 (CDS2, O95674); CDP-diacylglycerol--glycerol-3-phosphate 3-phosphatidyltransferase, mitochondrial (PGS1, Q32NB8); Phosphatidylglycerophosphatase and protein-tyrosine phosphatase 1 (PTPMT1, Q8WUK0); Cardiolipin synthase (CRLS1, Q9UJA2); Glycerol-3-phosphate acyltransferase

Genes in the diagram
GPAM

Metabolites
Anteisopentadecanoyl-CoA; CDP-DG(a-15:0/i-20:0); CDP-DG(i-12:0/a-15:0); Coenzyme A; Cytidine monophosphate; Cytidine triphosphate; Dihydroxyacetone phosphate; Glycerol 3-phosphate; Hydrogen Ion; Isododecanoyl-CoA; LysoPA(i-12:0/0:0); NAD; NADH; PA(i-12:0/a-15:0); PG(16:0/16:0); PGP(i-12:0/a-15:0); Phosphate; Pyrophosphate; Water

Reactions among these elements
1. Dihydroxyacetone phosphate + NADH => Glycerol 3-phosphate + NAD; catalysed by Glycerol-3-phosphate dehydrogenase [NAD(+)], cytoplasmic (GPD1)
2. Isododecanoyl-CoA + Glycerol 3-phosphate => Coenzyme A + LysoPA(i-12:0/0:0); catalysed by Glycerol-3-phosphate acyltransferase (GPAM)
3. LysoPA(i-12:0/0:0) + Anteisopentadecanoyl-CoA => PA(i-12:0/a-15:0) + Coenzyme A; catalysed by 1-Acyl-sn-glycerol-3-phosphate acyltransferase epsilon (AGPAT5)
4. Cytidine triphosphate + PA(i-12:0/a-15:0) => Pyrophosphate + CDP-DG(i-12:0/a-15:0); catalysed by Phosphatidate cytidylyltransferase 2 (CDS2)
5. CDP-DG(i-12:0/a-15:0) + Glycerol 3-phosphate => PGP(i-12:0/a-15:0) + Cytidine monophosphate; catalysed by CDP-diacylglycerol--glycerol-3-phosphate 3-phosphatidyltransferase, mitochondrial (PGS1)

References
PMID 16678169, PMID 21173190, PMID 22409430, PMID 18238778, PMID 16460752, PMID 24549054, PMID 7772607, PMID 14702039, PMID 17974005